Glutamate metabolism in an organism or community that the file does not name
Subsystem of SRR9205705.asm1 (Gibbons-Lab/2021_microbiome_course_data), a genome-scale metabolic model of an organism or community that the file does not name. It holds 7 reactions and 10 genes.
The model file names no subsystems; reactions are grouped by the subsystem or pathway that their identifiers have in BiGG, VMH, KEGG or MetaCyc, so a group may be only a fragment of its pathway.

- L-Glutamine + H2O -> L-Glutamate + Ammonium in the cytosol. Glutaminase (EC 1.4.1.13, 1.4.7.1, 3.5.1.2, 3.5.1.38, 4.3.3.6, 6.3.4.2, 6.3.5.2, 6.3.5.4, 6.3.5.5), encoded by k141_21_29 or k141_58_10 or k141_58_11 or k141_66_234 or k141_75_117.
- L-Glutamate + H+ -> 4-Aminobutanoate + CO2 in the cytosol. Glutamate Decarboxylase (EC 4.1.1.15), encoded by k141_75_155.
- L-Glutamate + H2O + NAD+ <-> 2-Oxoglutarate + H+ + NADH + Ammonium in the cytosol. Glutamate dehydrogenase  NAD (EC 1.4.1.2, 1.4.1.3, 1.4.1.4), encoded by k141_16_37.
- L-Glutamate + H2O + NADP+ <-> 2-Oxoglutarate + H+ + NADPH + Ammonium in the cytosol. Glutamate dehydrogenase (NADP) (EC 1.4.1.13, 1.4.1.3, 1.4.1.4), encoded by k141_16_37 or k141_2_132 or k141_66_234.
- 2-Oxoglutarate + L-Glutamine + H+ + NADH -> 2 L-Glutamate + NAD+ in the cytosol. Glutamate synthase  NADH2 (EC 1.4.1.14), encoded by k141_2_77 or k141_66_234.
- 2-Oxoglutarate + L-Glutamine + H+ + NADPH -> 2 L-Glutamate + NADP+ in the cytosol. Glutamate synthase (NADPH) (EC 1.4.1.13), encoded by k141_2_77 or k141_66_234.
- L-Glutamine + H2O -> L-Glutamate + Ammonium in the periplasm. Glutaminase (EC 1.4.1.13, 1.4.7.1, 3.5.1.2, 3.5.1.38, 4.3.3.6, 6.3.4.2, 6.3.5.2, 6.3.5.4, 6.3.5.5), encoded by k141_42_124.